Generated from BioCyc Pathway/Genome Database (SystemsBioinformatics/pub-data): superpathway of purines degradation in plants
Organism: an organism or community that the file does not name
3 reactions and 2 genes.
The model file names no subsystems; reactions are grouped by the subsystem or pathway that their identifiers have in BiGG, VMH, KEGG or MetaCyc, so a group may be only a fragment of its pathway.

- XMP + H2O -> xanthosine + phosphate in the CCO-CYTOSOL. Xanthosine 5'-phosphate phosphohydrolase (EC 3.1.3.5), encoded by (BP0294) or (BP1719).
- IMP + H2O -> inosine + phosphate in the CCO-CYTOSOL. Inosine 5'-monophosphate phosphohydrolase (EC 3.1.3.5, 3.1.3.99), encoded by (BP0294) or (BP1719).
- GMP + H2O -> guanosine + phosphate in the CCO-CYTOSOL. Guanosine 5'-monophosphate phosphohydrolase (EC 3.1.3.5), encoded by (BP0294) or (BP1719).

Genes: BP0294, BP1719